One subsystem of Bifidobacterium longum infantis ATCC 15697 (SysBioengLab/iLR578), a genome-scale metabolic model of Bifidobacterium longum subsp. infantis: 11 reactions and 8 genes.

1. 1-deoxy-D-xylulose 5-phosphate synthase, EC 4.1.3.37
   Glyceraldehyde 3-phosphate + H+ + pyruvate -> CO2 + 1-deoxy-D-xylulose 5-phosphate  (cytosol)
   Genes: Blon_1983

2. 1-deoxy-D-xylulose reductoisomerase, reversible, EC 1.1.1.267
   1-deoxy-D-xylulose 5-phosphate + H+ + NADPH <-> 2-C-methyl-D-erythritol 4-phosphate + NADP+  (cytosol)
   Genes: Blon_0779

3. 2-C-methyl-D-erythritol 4-phosphate cytidylyltransferase, EC 2.7.7.60
   2-C-methyl-D-erythritol 4-phosphate + CTP + H+ -> 4-(cytidine 5-diphospho)-2-C-methyl-D-erythritol + Diphosphate  (cytosol)
   Genes: Blon_0353

4. 4-(cytidine 5-diphospho)-2-C-methyl-D-erythritol kinase, EC 2.7.1.148
   4-(cytidine 5-diphospho)-2-C-methyl-D-erythritol + ATP -> 2-phospho-4-(cytidine 5-diphospho)-2-C-methyl-D-erythritol + ADP + H+  (cytosol)
   Genes: Blon_2485

5. 2-C-methyl-D-erythritol 2,4-cyclodiphosphate synthase, EC 4.6.1.12
   2-phospho-4-(cytidine 5-diphospho)-2-C-methyl-D-erythritol -> 2-C-methyl-D-erythritol 2,4-cyclodiphosphate + CMP  (cytosol)
   Genes: Blon_1759

6. 2C-methyl-D-erythritol 2,4 cyclodiphosphate dehydratase, EC 1.17.7.1
   2-C-methyl-D-erythritol 2,4-cyclodiphosphate + NADH -> 1-hydroxy-2-methyl-2-(E)-butenyl 4-diphosphate + H2O + NAD+  (cytosol)
   Genes: Blon_0780

7. 1-hydroxy-2-methyl-2-(E)-butenyl 4-diphosphate reductase (dmpp), EC 1.17.1.2
   1-hydroxy-2-methyl-2-(E)-butenyl 4-diphosphate + H+ + NADH -> Dimethylallyl diphosphate + H2O + NAD+  (cytosol)
   Genes: Blon_0898

8. 4-hydroxy-3-methylbut-2-enyl diphosphate reductase (NADP), reversible, EC 1.17.1.2
   1-hydroxy-2-methyl-2-(E)-butenyl 4-diphosphate + H+ + NADPH <-> Dimethylallyl diphosphate + H2O + NADP+  (cytosol)
   Genes: Blon_0898

9. 1-hydroxy-2-methyl-2-(E)-butenyl 4-diphosphate reductase (ipdp), EC 1.17.1.2
   1-hydroxy-2-methyl-2-(E)-butenyl 4-diphosphate + H+ + NADH -> H2O + Isopentenyl diphosphate + NAD+  (cytosol)
   Genes: Blon_0898

10. di-trans,poly-cis-Decaprenyl-diphosphate:isopentenyl-diphosphate, EC 2.5.1.31
   7 Isopentenyl diphosphate + trans,trans,cis-Geranylgeranyl diphosphate -> 7 Diphosphate + Undecaprenyl diphosphate  (cytosol)
   Genes: Blon_0783

11. isopentenyl-diphosphateNAD(P)+ oxidoreductase, EC 1.17.1.2
   1-hydroxy-2-methyl-2-(E)-butenyl 4-diphosphate + H+ + NADPH -> H2O + Isopentenyl diphosphate + NADP+  (cytosol)
   Genes: Blon_0898

Genes: Blon_2485, Blon_0898, Blon_0779, Blon_1983, Blon_0783, Blon_0780, Blon_1759, Blon_0353

Subsystem: Terpenoid backbone biosynthesis